EMBL GEMs Propionibacterium namnetense NTS 31307302: Glutamate metabolism
Organism: Propionibacterium namnetense NTS 31307302
5 reactions and 6 genes.
The model file names no subsystems; reactions are grouped by the subsystem or pathway that their identifiers have in BiGG, VMH, KEGG or MetaCyc, so a group may be only a fragment of its pathway.

1. Glutaminase (GLUN), EC 6.3.5.5
   L-Glutamine + H2O → L-Glutamate + Ammonium  (cytosol)
   Genes: WP_063811683.1

2. Glutamate dehydrogenase  NAD (GLUDxi), EC 1.4.1.4
   L-Glutamate + H2O + NAD+ → 2-Oxoglutarate + H+ + NADH + Ammonium  (cytosol)
   Genes: WP_063811272.1

3. Glutamate dehydrogenase (NADP) (GLUDy), EC 1.4.1.4
   L-Glutamate + H2O + NADP+ ⇌ 2-Oxoglutarate + H+ + NADPH + Ammonium  (cytosol)
   Genes: WP_063811397.1

4. Glutamate synthase (NADPH) (GLUSy), EC 1.4.1.13
   2-Oxoglutarate + L-Glutamine + H+ + NADPH → 2 L-Glutamate + NADP+  (cytosol)
   Genes: WP_002548479.1 and WP_063811198.1

5. Glutaminase (GLUNpp), EC 6.3.5.5
   L-Glutamine + H2O → L-Glutamate + Ammonium  (periplasm)
   Genes: WP_063810842.1

Genes: WP_063811272.1, WP_063811397.1, WP_063811683.1, WP_063810842.1, WP_002548479.1, WP_063811198.1